filtered-Reactions.tbl (DriesClose/Validation-PaRMMoSaHN): Salmonella enterica serotype O:54 O antigen biosynthesis
Organism: an organism or community that the file does not name
3 reactions and 1 gene.

1. UDP-N-acetyl-D-glucosamine 2-epimerase (rxn00292_c0), EC 5.1.3.14
   H2O + UDP-N-acetylglucosamine => UDP + N-Acetyl-D-mannosamine  (cytosol)
   Genes: NOEMGP_17140

2. UDP-N-acetyl-D-glucosamine 2-epimerase (rxn00297_c0), EC 5.1.3.14
   UDP-N-acetylglucosamine <=> UDP-N-acetyl-D-mannosamine  (cytosol)
   Genes: NOEMGP_17140

3. N-acetyl-D-mannosamine N-acetylmannosaminohydrolase (rxn01953_c0), EC 5.1.3.14
   H2O + UDP-N-acetyl-D-mannosamine => UDP + N-Acetyl-D-mannosamine  (cytosol)
   Genes: NOEMGP_17140